One subsystem of 21025 (SBRG/Pseudomonas_putida_GEMs), a genome-scale metabolic model of an organism or community that the file does not name: 7 reactions and 11 genes.
The model file names no subsystems; reactions are grouped by the subsystem or pathway that their identifiers have in BiGG, VMH, KEGG or MetaCyc, so a group may be only a fragment of its pathway.

reaction | equation | compartment | EC | gene rule | PMID
Isocitrate lyase | Isocitrate -> Glyoxylate + Succinate | cytosol | 4.1.3.1 | PP_4116 | -
malate synthase | Acetyl-CoA + Glyoxylate + H2O -> CoA + H+ + L-Malate | cytosol | 4.1.3.2 | PP_0356 | -
malic enzyme NADP | L-Malate + NADP+ -> CO2 + NADPH + Pyruvate | cytosol | 1.1.1.40 | PP_5085 | -
inorganic diphosphatase | H2O + Diphosphate -> H+ + 2 Phosphate | cytosol | 3.6.1.1 | PP_0538 or PP_1620 or PP_5216 or 12633_01467 | -
inorganic triphosphatase | H2O + Inorganic triphosphate -> H+ + Phosphate + Diphosphate | cytosol | 3.6.1.1 | PP_5216 or 12633_05312 | -
phosphoenolpyruvate carboxylase | CO2 + H2O + Phosphoenolpyruvate -> H+ + Oxaloacetate + Phosphate | cytosol | 4.1.1.31 | PP_1505 | -
phosphoenolpyruvate carboxykinase | ATP + Oxaloacetate -> ADP + CO2 + Phosphoenolpyruvate | cytosol | 4.1.1.49 | PP_0253 or 12633_00274 | -

Genes: PP_4116, PP_0356, PP_5085, PP_0538, PP_1620, PP_5216, 12633_01467, 12633_05312, PP_1505, PP_0253, 12633_00274

Subsystem: Anaplerotic Reactions